AGORA2 Enterococcus faecium UAA1025: Pyruvate metabolism
Organism: Enterococcus faecium UAA1025
18 reactions and 20 genes.

1. acetaldehyde dehydrogenase (acetylating) (ACALD), EC 1.2.1.10
   Acetaldehyde + CoA + NAD+ <=> Acetyl-CoA + H+ + NADH  (cytosol)
   Genes: U9Y_RS05100

2. Acetyl-CoA:carbon-dioxide ligase (ADP-forming) (ACCOACL), EC 6.4.1.2
   Acetyl-CoA + Carboxybiotin-carboxyl-carrier protein => Holocarboxylase (biotin covalent bound to Lys residue of apoC) + Malonyl-CoA  (cytosol)
   Genes: U9Y_RS06490 and U9Y_RS06485

3. Pyruvate-flavodoxin oxidoreductase (EC 1.2.7.-) (POR4), EC 1.2.7.1
   Acetyl-CoA + CO2 + Reduced ferredoxin <=> CoA + Oxidized ferredoxin + H+ + Pyruvate  (cytosol)
   Genes: U9Y_RS14315

4. D-Lactate Dehydrogenase (LDH_D), EC 1.1.1.28
   D-lactate + NAD+ <=> H+ + NADH + Pyruvate  (cytosol)
   Genes: U9Y_RS10150 or U9Y_RS16425

5. pyruvate formate lyase (PFL), EC 2.3.1.54
   CoA + Pyruvate => Acetyl-CoA + Formate  (cytosol)
   Genes: U9Y_RS16585 or U9Y_RS16580

6. phosphotransacetylase (PTAr), EC 2.3.1.8
   Acetyl-CoA + phosphate <=> Acetyl phosphate + CoA  (cytosol)
   Genes: U9Y_RS12395

7. acetate kinase (ACKr), EC 2.7.2.1
   Acetate + ATP <=> Acetyl phosphate + ADP  (cytosol)
   Genes: U9Y_RS08430

8. pyruvate oxidase (PYROX), EC 1.2.3.3
   H+ + O2 + phosphate + Pyruvate => Acetyl phosphate + CO2 + Hydrogen peroxide  (cytosol)
   Genes: U9Y_RS04060

9. alcohol dehydrogenase (glycerol) (ALCD19), EC 1.1.1.1
   D-Glyceraldehyde + H+ + NADH <=> Glycerol + NAD+  (cytosol)
   Genes: U9Y_RS07650 or U9Y_RS05100

10. Dihydroxyacetone phosphotransferase (DHAPT), EC 2.7.1.121
   glycerone + Phosphoenolpyruvate => Dihydroxyacetone phosphate + Pyruvate  (cytosol)
   Genes: U9Y_RS05790 or U9Y_RS05790 or U9Y_RS05800 or U9Y_RS05795

11. Methylglyoxal Synthase (MGSA), EC 4.2.3.3
   Dihydroxyacetone phosphate => methylglyoxal + phosphate  (cytosol)
   Genes: U9Y_RS07520

12. Lactoylglutathione Lyase (LGTHL), EC 4.4.1.5
   Reduced glutathione + methylglyoxal => (R)-S-lactoylglutathionate(1-)  (cytosol)
   Genes: U9Y_RS18240

13. Hydroxyacylglutathione Hydrolase (GLYOX), EC 3.1.2.6
   H2O + (R)-S-lactoylglutathionate(1-) => Reduced glutathione + H+ + D-lactate  (cytosol)
   Genes: U9Y_RS16070

14. D-Lactate dehydrogenase irreversible (D_LACD), EC 1.1.2.4, 1.1.2.5
   2 Ferricytochrome c + D-lactate => 2 Ferrocytochrome C + 2 H+ + Pyruvate  (cytosol)
   Genes: U9Y_RS10150 or U9Y_RS16425

15. D-lactate dehydrogenase (LDH_D2), EC 1.1.2.4
   D-lactate + Ubiquinone-8 => Pyruvate + Ubiquinol-8  (cytosol)
   Genes: U9Y_RS16425 or U9Y_RS10150

16. L-Lactate dehydrogenase, irreversible (L_LACD)
   2 Ferricytochrome c + L-lactate => 2 Ferrocytochrome C + 2 H+ + Pyruvate  (cytosol)
   Genes: U9Y_RS09995 or U9Y_RS15465

17. L-Lactate dehydrogenase (ubiquinone) (L_LACD2), EC 1.1.2.3
   L-lactate + Ubiquinone-8 => Pyruvate + Ubiquinol-8  (cytosol)
   Genes: U9Y_RS15465 or U9Y_RS09995

18. L-Lactate dehydrogenase (menaquinone) (L_LACD3), EC 1.1.2.3
   L-lactate + Menaquinone 8 => Menaquinol 8 + Pyruvate  (cytosol)
   Genes: U9Y_RS09995 or U9Y_RS15465